One subsystem of Path2Models BMID000000140264, a genome-scale metabolic model of Escherichia coli O1:K1 / APEC: 2 reactions and 3 genes.
The model assigns no subsystems; reactions are grouped by the KEGG pathway of their KEGG reaction, so a group may be only a fragment of its pathway. Arrows are two-way because the pipeline did not curate directions.

- 2-oxoglutarate + L-tyrosine zwitterion <=> 3-(4-hydroxyphenyl)pyruvate + L-glutamate in the intracellular. L-tyrosine:2-oxoglutarate aminotransferase (EC 2.6.1.1, 2.6.1.5, 2.6.1.57, 2.6.1.9), encoded by APECO1_40 or APECO1_1118 or APECO1_2411.
- H(+) + H2O + dioxygen + L-tyrosine zwitterion <=> H(+) + NH4(+) + 3-(4-hydroxyphenyl)pyruvate + hydrogen peroxide in the intracellular. L-Tyrosine:oxygen oxidoreductase (deaminating) (EC 1.4.3.2), encoded by APECO1_1118 or APECO1_2411 or APECO1_40.

Subsystem: Isoquinoline alkaloid biosynthesis